Nicotinate and nicotinamide metabolism in Lactobacillus acidophilus DSM 20079 = JCM 1132 = NBRC 13951 = CIP 76.13
Subsystem of Lactobacillus acidophilus DSM 20079 = JCM 1132 = NBRC 13951 (Tjmoutinho/Lactobacillus), a genome-scale metabolic model of Lactobacillus acidophilus DSM 20079 = JCM 1132 = NBRC 13951 = CIP 76.13. It holds 8 reactions and 7 genes.
The model file names no subsystems; reactions are grouped by the subsystem or pathway that their identifiers have in BiGG, VMH, KEGG or MetaCyc, so a group may be only a fragment of its pathway.

1. Nicotinamide amidohydrolase, EC 3.5.1.19, 3.5.1.4
   H2O + Nicotinamide -> NH3 + Niacin  (cytosol)
   Genes: 1423717_._3_._peg_._1261

2. Nicotinate D-ribonucleotide:diphosphate phosphoribosyltransferase, EC 2.4.2.11
   PPi + Nicotinate ribonucleotide <-> PRPP + Niacin  (cytosol)
   Genes: 1423717_._3_._peg_._1445

3. Nicotinate-nucleotide:pyrophosphate phosphoribosyltransferase (carboxylating), EC 2.4.2.19
   H+ + PRPP + Quinolinate -> CO2 + PPi + Nicotinate ribonucleotide  (cytosol)
   Genes: 1423717_._3_._peg_._1160

4. ATP:nicotinamide-nucleotide adenylyltransferase, EC 2.7.7.1, 2.7.7.18
   ATP + Nicotinate ribonucleotide <-> PPi + Deamido-NAD  (cytosol)
   Genes: 1423717_._3_._peg_._1812 or 1423717_._3_._peg_._1812

5. deamido-NAD+:ammonia ligase (AMP-forming), EC 6.3.1.5, 6.3.5.1
   ATP + NH3 + Deamido-NAD -> NAD + PPi + AMP + 2 H+  (cytosol)
   Genes: 1423717_._3_._peg_._1446

6. ATP:N-ribosylnicotinamide 5'-phosphotransferase, EC 2.7.1.22
   ATP + N-Ribosylnicotinamide <-> ADP + H+ + Nicotinamide ribonucleotide  (cytosol)
   Genes: 1423717_._3_._peg_._963

7. ATP:nicotinamide-nucleotide adenylyltransferase, EC 2.7.7.1, 2.7.7.18
   ATP + Nicotinamide ribonucleotide <-> NAD + PPi  (cytosol)
   Genes: 1423717_._3_._peg_._1812

8. ATP:NAD+ 2'-phosphotransferase, EC 2.7.1.23
   ATP + NAD <-> NADP + ADP + H+  (cytosol)
   Genes: 1423717_._3_._peg_._30

Genes: 1423717_._3_._peg_._1160, 1423717_._3_._peg_._1261, 1423717_._3_._peg_._1812, 1423717_._3_._peg_._1445, 1423717_._3_._peg_._963, 1423717_._3_._peg_._30, 1423717_._3_._peg_._1446